One subsystem of EMBL GEMs Blautia hansenii DSM 20583, a genome-scale metabolic model of Blautia hansenii DSM 20583: 3 reactions and 2 genes.
The model file names no subsystems; reactions are grouped by the subsystem or pathway that their identifiers have in BiGG, VMH, KEGG or MetaCyc, so a group may be only a fragment of its pathway.

1. HSDx, EC 1.1.1.3
   L-Homoserine + NAD+ <=> L-Aspartate 4-semialdehyde + H+ + NADH  (cytosol)
   Genes: CGC63_RS11215

2. L-allo-Threonine Aldolase, EC 4.1.2.5
   L-Allo-threonine => Acetaldehyde + Glycine  (cytosol)

3. Threonine aldolase, EC 4.1.2.5
   L-Threonine => Acetaldehyde + Glycine  (cytosol)
   Genes: CGC63_RS00885

Subsystem: Glycine, serine, alanine, and threonine metabolism